BPE_RA9 (Devlin-Moyer/macaw): UMP biosynthesis I
Organism: an organism or community that the file does not name
5 reactions and 8 genes.

- (S)-dihydroorotate + ETR-Quinones -> ETR-Quinols + orotate in the system. dihydroorotate dehydrogenase (EC 1.3.5.2), encoded by BP3442.
- orotidine 5'-phosphate + diphosphate <-> orotate + 5-phospho-alpha-D-ribose 1-diphosphate in the system. orotate phosphoribosyltransferase (EC 2.4.2.10), encoded by BP0370.
- 2 ATP + L-glutamine + hydrogencarbonate + H2O -> 2 ADP + carbamoyl phosphate + L-glutamate + 2 H+ + phosphate in the system. carbamoyl phosphate synthase;carbamoyl-phosphate synthetase;glutamine-dependent carbamoyl-phosphate synthase;carbamoyl-phosphate synthase (glutamine-hydrolysing);carbamoyl phosphate synthetase (EC 6.3.5.5), encoded by BP1452 or BP1453.
- carbamoyl phosphate + L-aspartate <-> N-carbamoyl-L-aspartate + H+ + phosphate in the system. aspartate carbamoyltransferase;aspartate transcarbamylase (EC 2.1.3.2), encoded by BP0321 or BP2562.
- (S)-dihydroorotate + H2O <-> N-carbamoyl-L-aspartate + H+ in the system. dihydrooratase;dihydroorotase (EC 3.5.2.3), encoded by BP0322 or BP3035.